One subsystem of noduleModel (diCenzo-Lab/011_2023_Soybean_FBA), a genome-scale metabolic model of an organism or community that the file does not name: 34 reactions and 31 genes.
The model file names no subsystems; reactions are grouped by the subsystem or pathway that their identifiers have in BiGG, VMH, KEGG or MetaCyc, so a group may be only a fragment of its pathway.

reaction | equation | compartment | EC | gene rule | PMID
Bacteroid_ACOTA | Bacteroid_acorn + Bacteroid_akg <-> Bacteroid_acg5sa + Bacteroid_glu__L | cytosol | - | Bacteroid_blr1098 or Bacteroid_blr4582 | -
Bacteroid_AGPR | Bacteroid_acg5sa + Bacteroid_nadp + Bacteroid_pi <-> Bacteroid_acg5p + Bacteroid_h + Bacteroid_nadph | cytosol | - | Bacteroid_blr4385 | -
Bacteroid_ALPHNH | Bacteroid_allphn + Bacteroid_h2o + 2 Bacteroid_h -> 2 Bacteroid_co2 + 2 Bacteroid_nh3 | cytosol | - | Bacteroid_bll1044 | -
Bacteroid_G5SADr | Bacteroid_glu5sa <-> Bacteroid_1pyr5c + Bacteroid_h2o + Bacteroid_h | cytosol | - | - | -
Bacteroid_P5CD | Bacteroid_1pyr5c + 2 Bacteroid_h2o + Bacteroid_nad -> Bacteroid_glu__L + Bacteroid_h + Bacteroid_nadh | cytosol | - | Bacteroid_blr7261 | -
Bacteroid_ACGS | Bacteroid_accoa + Bacteroid_glu__L -> Bacteroid_acglu + Bacteroid_coa + Bacteroid_h | cytosol | - | Bacteroid_blr0206 | -
Bacteroid_ACGK | Bacteroid_acglu + Bacteroid_atp -> Bacteroid_acg5p + Bacteroid_adp | cytosol | - | Bacteroid_blr8101 | -
Bacteroid_ORNTAC | Bacteroid_acorn + Bacteroid_glu__L <-> Bacteroid_acglu + Bacteroid_orn | cytosol | - | Bacteroid_blr0206 | -
Bacteroid_ACODA | Bacteroid_acorn + Bacteroid_h2o <-> Bacteroid_ac + Bacteroid_orn | cytosol | - | Bacteroid_blr4156 or Bacteroid_blr5449 | -
Bacteroid_OCBT | Bacteroid_cbp + Bacteroid_orn -> Bacteroid_citr__L + Bacteroid_h + Bacteroid_pi | cytosol | - | - | -
Bacteroid_ARGSS | Bacteroid_asp__L + Bacteroid_atp + Bacteroid_citr__L -> Bacteroid_amp + Bacteroid_argsuc + Bacteroid_h + Bacteroid_ppi | cytosol | - | Bacteroid_bll0522 | -
Bacteroid_ARGSL | Bacteroid_argsuc <-> Bacteroid_arg__L + Bacteroid_fum | cytosol | - | Bacteroid_blr1381 | -
Bacteroid_A4ABUTAT | Bacteroid_4abut + Bacteroid_arg__L -> Bacteroid_4gudbutn + Bacteroid_orn | cytosol | - | - | -
Bacteroid_GUADB | Bacteroid_4gudbutn + Bacteroid_h2o <-> Bacteroid_4abut + Bacteroid_urea | cytosol | - | - | -
Bacteroid_URCB | Bacteroid_atp + Bacteroid_hco3 + Bacteroid_urea -> Bacteroid_adp + Bacteroid_allphn + Bacteroid_h + Bacteroid_pi | cytosol | - | - | -
Bacteroid_G5SD | Bacteroid_glu5p + Bacteroid_h + Bacteroid_nadph -> Bacteroid_glu5sa + Bacteroid_nadp + Bacteroid_pi | cytosol | - | Bacteroid_blr0429 | -
Bacteroid_GSADH | Bacteroid_glu5sa + Bacteroid_h2o + Bacteroid_nad -> Bacteroid_glu__L + 2 Bacteroid_h + Bacteroid_nadh | cytosol | - | Bacteroid_blr7261 | -
Bacteroid_GLU5K | Bacteroid_atp + Bacteroid_glu__L -> Bacteroid_adp + Bacteroid_glu5p | cytosol | - | Bacteroid_blr0428 | -
Bacteroid_ORNTA | Bacteroid_akg + Bacteroid_orn <-> Bacteroid_glu5sa + Bacteroid_glu__L | cytosol | - | Bacteroid_bll2855 or Bacteroid_blr3010 | -
Bacteroid_PRO1x | Bacteroid_nad + Bacteroid_pro__L <-> Bacteroid_1pyr5c + 2 Bacteroid_h + Bacteroid_nadh | cytosol | - | Bacteroid_blr7454 | -
Bacteroid_UREA | Bacteroid_h2o + 2 Bacteroid_h + Bacteroid_urea -> Bacteroid_co2 + 2 Bacteroid_nh3 | cytosol | - | Bacteroid_blr1454 and Bacteroid_blr1455 and Bacteroid_blr1457 | -
Bacteroid_ABOR | Bacteroid_4abutn + Bacteroid_h2o + Bacteroid_nadp -> Bacteroid_4abut + 2 Bacteroid_h + Bacteroid_nadph | cytosol | - | Bacteroid_bll4784 or (Bacteroid_bll6322 or Bacteroid_bll7607 or Bacteroid_blr2816 or Bacteroid_blr3776 or Bacteroid_blr5873) | -
Bacteroid_ARGDr | Bacteroid_arg__L + Bacteroid_h2o -> Bacteroid_citr__L + Bacteroid_nh3 | cytosol | - | Bacteroid_bll7310 | -
Bacteroid_ARGN | Bacteroid_arg__L + Bacteroid_h2o -> Bacteroid_orn + Bacteroid_urea | cytosol | - | Bacteroid_bll6122 | -
Bacteroid_4HGLSD | Bacteroid_4hglusa + Bacteroid_h2o + Bacteroid_nad -> Bacteroid_e4hglu + 2 Bacteroid_h + Bacteroid_nadh | cytosol | - | Bacteroid_blr7261 | -
Bacteroid_EHGLAT | Bacteroid_akg + Bacteroid_e4hglu -> Bacteroid_4h2oglt + Bacteroid_glu__L | cytosol | - | Bacteroid_bll7416 or Bacteroid_blr3619 or Bacteroid_blr3627 | -
Bacteroid_EHGLAT2_D | Bacteroid_4h2oglt + Bacteroid_asp__D <-> Bacteroid_e4hglu + Bacteroid_oaa | cytosol | - | Bacteroid_bll7596 | -
Bacteroid_ABUTD | Bacteroid_4abutn + Bacteroid_h2o + Bacteroid_nad -> Bacteroid_4abut + 2 Bacteroid_h + Bacteroid_nadh | cytosol | - | Bacteroid_bll4784 or (Bacteroid_bll6322 or Bacteroid_bll7607 or Bacteroid_blr2816 or Bacteroid_blr3776 or Bacteroid_blr5873) | -
Bacteroid_PHCD | Bacteroid_1p3h5c + 2 Bacteroid_h2o + Bacteroid_nad -> Bacteroid_e4hglu + 2 Bacteroid_h + Bacteroid_nadh | cytosol | - | Bacteroid_blr7261 | -
Bacteroid_PHCHGS | Bacteroid_1p3h5c + Bacteroid_h2o <-> Bacteroid_4hglusa | cytosol | - | - | -
Bacteroid_PPAT | Bacteroid_ptrc + Bacteroid_pyr -> Bacteroid_4abutn + Bacteroid_ala__L | cytosol | - | - | -
Bacteroid_PROAKGOX1 | Bacteroid_akg + Bacteroid_o2 + Bacteroid_pro__L -> Bacteroid_4hpro_LT + Bacteroid_co2 + Bacteroid_succ | cytosol | - | - | -
Bacteroid_HPRO | Bacteroid_4hpro_LT + Bacteroid_nad -> Bacteroid_1p3h5c + Bacteroid_h + Bacteroid_nadh | cytosol | - | Bacteroid_blr7454 | -
Bacteroid_PROD2 | Bacteroid_acceptor + Bacteroid_pro__L -> Bacteroid_1pyr5c + Bacteroid_donorh2 + Bacteroid_h | cytosol | - | Bacteroid_blr7261 | -

Genes: Bacteroid_blr7261, Bacteroid_bll4784, Bacteroid_bll6322, Bacteroid_bll7607, Bacteroid_blr2816, Bacteroid_blr3776, Bacteroid_blr5873, Bacteroid_blr8101, Bacteroid_blr0206, Bacteroid_blr4156, Bacteroid_blr5449, Bacteroid_blr1098, Bacteroid_blr4582, Bacteroid_blr4385, Bacteroid_bll1044, Bacteroid_bll7310, Bacteroid_bll6122, Bacteroid_blr1381, Bacteroid_bll0522, Bacteroid_bll7416, Bacteroid_blr3619, Bacteroid_blr3627, Bacteroid_bll7596, Bacteroid_blr0429, Bacteroid_blr0428, Bacteroid_blr7454, Bacteroid_bll2855, Bacteroid_blr3010, Bacteroid_blr1454, Bacteroid_blr1455, Bacteroid_blr1457

Subsystem: bja00330